Purine metabolism in an organism or community that the file does not name
Subsystem of Prevotella_28 (cgj-tang/MAMBO_MCMC_run), a genome-scale metabolic model of an organism or community that the file does not name. It holds 49 reactions and 30 genes.
The model file names no subsystems; reactions are grouped by the subsystem or pathway that their identifiers have in BiGG, VMH, KEGG or MetaCyc, so a group may be only a fragment of its pathway.

1. Ribonucleotide reductase: ATP, EC 1.17.4.2
   ATP + trdrd -> H2O + dATP + trdox  (cytosol_0)
   Genes: kb|g.2777.peg.2192

2. ATP:GTP 3'-pyrophosphotransferase, EC 2.7.6.5
   ATP + GTP <-> AMP + Guanosine 5'-triphosphate,3'-diphosphate  (cytosol_0)
   Genes: (kb|g.2777.peg.1860) or (kb|g.2777.peg.810)

3. Guanosine-3',5'-bis(diphosphate) 3'-pyrophosphohydrolase, EC 3.1.7.2
   H2O + Guanosine 3',5'-bis(diphosphate) -> PPi + GDP  (cytosol_0)
   Genes: kb|g.2777.peg.1860

4. Ribonucleotide reductase: ADP, EC 1.17.4.1
   ADP + trdrd -> H2O + dADP + trdox  (cytosol_0)
   Genes: (kb|g.2777.peg.630) or (kb|g.2777.peg.202)

5. ATP:AMP phosphotransferase, EC 2.7.4.11, 2.7.4.3
   ATP + dAMP <-> ADP + dADP  (cytosol_0)
   Genes: kb|g.2777.peg.1660

6. 2',3'-Cyclic AMP 3'-nucleotidohydrolase, EC 3.1.4.16
   H2O + 2',3'-Cyclic AMP -> 3'-AMP  (cytosol_0)
   Genes: kb|g.2777.peg.13

7. 1-(5-Phosphoribosyl)-5-amino-4-carboxyimidazole:L-aspartate ligase, EC 6.3.2.6
   ATP + L-Aspartate + 5'-Phosphoribosyl-4-carboxy-5-aminoimidazole -> ADP + Phosphate + 2 H+ + SAICAR  (cytosol_0)
   Genes: kb|g.2777.peg.347

8. 1-(5'-Phosphoribosyl)-5-amino-4-(N-succinocarboxamide)-imidazole, EC 4.3.2.2
   SAICAR <-> Fumarate + AICAR  (cytosol_0)
   Genes: kb|g.2777.peg.1006

9. N6-(1,2-Dicarboxyethyl)AMP AMP-lyase, EC 4.3.2.2
   Adenylosuccinate <-> AMP + Fumarate  (cytosol_0)
   Genes: kb|g.2777.peg.1006

10. 10-Formyltetrahydrofolate:5'-phosphoribosyl-5-amino-4-, EC 2.1.2.3
   10-Formyltetrahydrofolate + AICAR <-> Tetrahydrofolate + FAICAR  (cytosol_0)
   Genes: (kb|g.2777.peg.433) and (kb|g.2777.peg.433)

11. IMP 1,2-hydrolase (decyclizing), EC 2.1.2.3, 3.5.4.10
   H2O + IMP <-> FAICAR  (cytosol_0)
   Genes: (kb|g.2777.peg.433) and (kb|g.2777.peg.433)

12. 5'-Phosphoribosylformylglycinamide:L-glutamine amido-ligase, EC 6.3.5.3
   H2O + ATP + L-Glutamine + N-Formyl-GAR -> ADP + Phosphate + L-Glutamate + H+ + 5'-Phosphoribosylformylglycinamidine  (cytosol_0)
   Genes: unknown gene and (kb|g.2777.peg.2341) and (kb|g.2777.peg.2341)

13. 2-(Formamido)-N1-(5-phosphoribosyl)acetamidine cyclo-ligase, EC 6.3.3.1
   ATP + 5'-Phosphoribosylformylglycinamidine <-> ADP + Phosphate + H+ + AIR  (cytosol_0)
   Genes: kb|g.2777.peg.468

14. Deoxyinosine:orthophosphate ribosyltransferase, EC 2.4.2.1, 2.4.2.4
   Phosphate + H+ + Deoxyinosine <-> HYXN + deoxyribose-1-phosphate  (cytosol_0)
   Genes: (kb|g.2777.peg.913) or (kb|g.2777.peg.1035)

15. IMP:pyrophosphate phosphoribosyltransferase, EC 2.4.2.8
   PRPP + HYXN -> PPi + IMP  (cytosol_0)
   Genes: kb|g.2777.peg.1519

16. IMP:NAD+ oxidoreductase, EC 1.1.1.205
   H2O + NAD + IMP <-> NADH + H+ + XMP  (cytosol_0)
   Genes: kb|g.2777.peg.1291

17. Xanthosine-5'-phosphate:L-glutamine amido-ligase (AMP-forming), EC 6.3.5.2
   H2O + ATP + L-Glutamine + XMP -> PPi + AMP + L-Glutamate + H+ + GMP  (cytosol_0)
   Genes: kb|g.2777.peg.323

18. ATP:(d)GMP phosphotransferase, EC 2.7.4.8
   ATP + GMP <-> ADP + GDP  (cytosol_0)
   Genes: kb|g.2777.peg.2335

19. Guanosine 5'-monophosphate phosphohydrolase, EC 3.1.3.5
   H2O + GMP -> Phosphate + H+ + Guanosine  (cytosol_0)
   Genes: (kb|g.2777.peg.68) or (kb|g.2777.peg.13) or (kb|g.2777.peg.256)

20. guanosine:orthophosphate ribosyltransferase, EC 2.4.2.1, 2.4.2.15
   Phosphate + H+ + Guanosine <-> Guanine + Ribose 1-phosphate  (cytosol_0)
   Genes: (kb|g.2777.peg.913) or (kb|g.2777.peg.1035)

21. Deoxyguanosine:orthophosphate ribosyltransferase, EC 2.4.2.1, 2.4.2.4
   Phosphate + H+ + Deoxyguanosine <-> Guanine + deoxyribose-1-phosphate  (cytosol_0)
   Genes: (kb|g.2777.peg.913) or (kb|g.2777.peg.1035)

22. GMP:pyrophosphate phosphoribosyltransferase, EC 2.4.2.22, 2.4.2.7, 2.4.2.8
   PRPP + Guanine -> PPi + GMP  (cytosol_0)
   Genes: kb|g.2777.peg.1519

23. Guanine aminohydrolase, EC 3.5.4.3
   H2O + H+ + Guanine -> NH3 + XAN  (cytosol_0)
   Genes: kb|g.2777.peg.1388

24. Xanthosine:orthophosphate ribosyltransferase, EC 2.4.2.-, 2.4.2.1
   Phosphate + H+ + Xanthosine <-> XAN + Ribose 1-phosphate  (cytosol_0)
   Genes: (kb|g.2777.peg.913) or (kb|g.2777.peg.1035)

25. XMP:pyrophosphate phosphoribosyltransferase, EC 2.4.2.22, 2.4.2.8
   PRPP + XAN -> PPi + XMP  (cytosol_0)
   Genes: (kb|g.2777.peg.1519) or (kb|g.2777.peg.603)

26. Xanthosine 5'-phosphate phosphohydrolase, EC 3.1.3.5
   H2O + XMP -> Phosphate + H+ + Xanthosine  (cytosol_0)
   Genes: (kb|g.2777.peg.68) or (kb|g.2777.peg.13) or (kb|g.2777.peg.256)

27. Adenosine:orthophosphate ribosyltransferase, EC 2.4.2.1
   Phosphate + H+ + Adenosine <-> Adenine + Ribose 1-phosphate  (cytosol_0)
   Genes: (kb|g.2777.peg.913) or (kb|g.2777.peg.1035)

28. AMP:pyrophosphate phosphoribosyltransferase, EC 2.4.2.7, 2.4.2.8
   PRPP + Adenine -> PPi + AMP  (cytosol_0)
   Genes: kb|g.2777.peg.668

29. Deoxyadenosine:orthophosphate ribosyltransferase, EC 2.4.2.1
   Phosphate + H+ + Deoxyadenosine <-> Adenine + deoxyribose-1-phosphate  (cytosol_0)
   Genes: (kb|g.2777.peg.913) or (kb|g.2777.peg.1035)

30. inosine:orthophosphate ribosyltransferase, EC 2.4.2.1, 2.4.2.15
   Phosphate + H+ + Inosine <-> HYXN + Ribose 1-phosphate  (cytosol_0)
   Genes: (kb|g.2777.peg.913) or (kb|g.2777.peg.1035)

31. Inosine 5'-monophosphate phosphohydrolase, EC 3.1.3.5, 3.1.3.99
   H2O + IMP -> Phosphate + H+ + Inosine  (cytosol_0)
   Genes: (kb|g.2777.peg.68) or (kb|g.2777.peg.13) or (kb|g.2777.peg.256)

32. ADPribose ribophosphohydrolase, EC 3.6.1.-, 3.6.1.13, 3.6.1.21
   H2O + ADPribose -> AMP + ribose-5-phosphate  (cytosol_0)
   Genes: kb|g.2777.peg.2166

33. 2',3'-Cyclic GMP 3'-nucleotidohydrolase, EC 3.1.4.16
   H2O + 2',3'-Cyclic GMP -> Gp  (cytosol_0)
   Genes: kb|g.2777.peg.13

34. Ribonucleotide reductase: GTP, EC 1.17.4.2
   GTP + trdrd -> H2O + dGTP + trdox  (cytosol_0)
   Genes: kb|g.2777.peg.2192

35. dGTP triphosphohydrolase, EC 3.1.5.1
   H2O + dGTP <-> H+ + Deoxyguanosine + Triphosphate  (cytosol_0)
   Genes: kb|g.2777.peg.1583

36. ATP:deoxyguanosine 5'-phosphotransferase, EC 2.7.1.113
   ATP + Deoxyguanosine <-> ADP + dGMP  (cytosol_0)
   Genes: ((kb|g.2777.peg.2390) or (kb|g.2777.peg.2467)) and ((kb|g.2777.peg.2390) or (kb|g.2777.peg.2467))

37. 2'-Deoxyguanosine 5'-monophosphate phosphohydrolase, EC 3.1.3.5
   H2O + dGMP -> Phosphate + H+ + Deoxyguanosine  (cytosol_0)
   Genes: (kb|g.2777.peg.68) or (kb|g.2777.peg.13) or (kb|g.2777.peg.256)

38. ATP:(d)GMP phosphotransferase, EC 2.7.4.12, 2.7.4.8
   ATP + dGMP <-> ADP + dGDP  (cytosol_0)
   Genes: kb|g.2777.peg.2335

39. 5-Phosphoribosylamine:pyrophosphate phosphoribosyltransferase, EC 2.4.2.14
   H2O + L-Glutamine + PRPP -> PPi + L-Glutamate + 5-Phosphoribosylamine  (cytosol_0)
   Genes: kb|g.2777.peg.2348

40. 5-Phospho-D-ribosylamine:glycine ligase (ADP-forming), EC 6.3.4.13
   ATP + Glycine + 5-Phosphoribosylamine -> ADP + Phosphate + H+ + GAR  (cytosol_0)
   Genes: kb|g.2777.peg.289

41. ATP:AMP phosphotransferase, EC 2.7.4.3
   ATP + AMP <-> 2 ADP  (cytosol_0)
   Genes: kb|g.2777.peg.1660

42. 1-(5-Phospho-D-ribosyl)-5-amino-4-imidazolecarboxylate carboxy-lyase, EC 4.1.1.21
   H+ + 5'-Phosphoribosyl-4-carboxy-5-aminoimidazole -> CO2 + AIR  (cytosol_0)
   Genes: kb|g.2777.peg.833

43. Ribonucleotide reductase: GDP, EC 1.17.4.1
   GDP + trdrd -> H2O + dGDP + trdox  (cytosol_0)
   Genes: (kb|g.2777.peg.630) or (kb|g.2777.peg.202)

44. Adenosine 5'-monophosphate phosphohydrolase, EC 3.1.3.5
   H2O + AMP -> Phosphate + H+ + Adenosine  (cytosol_0)
   Genes: (kb|g.2777.peg.68) or (kb|g.2777.peg.13) or (kb|g.2777.peg.256)

45. ATP phosphohydrolase (protein-secreting), EC 3.6.1.15, 3.6.1.3, 3.6.1.5
   H2O + ATP -> ADP + Phosphate + H+  (cytosol_0)
   Genes: unknown gene

46. rxn04457
   H+ + 5-Hydroxy-2-oxo-4-ureido-2,5-dihydro-1H-imidazole-5-carboxylate -> CO2 + (R)-Allantoin  (cytosol_0)
   Genes: unknown gene

47. rxn04456, EC 4.1.1.-
   H+ + 5-Hydroxy-2-oxo-4-ureido-2,5-dihydro-1H-imidazole-5-carboxylate -> CO2 + Allantoin  (cytosol_0)
   Genes: unknown gene

48. ATP:deoxyadenosine 5'-phosphotransferase, EC 2.7.1.76
   ATP + Deoxyadenosine <-> ADP + dAMP  (cytosol_0)
   Genes: ((kb|g.2777.peg.2390) or (kb|g.2777.peg.2467)) and ((kb|g.2777.peg.2390) or (kb|g.2777.peg.2467))

49. 2'-Deoxyadenosine 5'-monophosphate phosphohydrolase, EC 3.1.3.5
   H2O + dAMP -> Phosphate + H+ + Deoxyadenosine  (cytosol_0)
   Genes: (kb|g.2777.peg.68) or (kb|g.2777.peg.13) or (kb|g.2777.peg.256)

Genes: kb|g.2777.peg.468, kb|g.2777.peg.913, kb|g.2777.peg.1035, kb|g.2777.peg.2192, kb|g.2777.peg.433, kb|g.2777.peg.1519, kb|g.2777.peg.2390, kb|g.2777.peg.2467, kb|g.2777.peg.1860, kb|g.2777.peg.810, kb|g.2777.peg.630, kb|g.2777.peg.202, kb|g.2777.peg.1660, kb|g.2777.peg.68, kb|g.2777.peg.13, kb|g.2777.peg.256, kb|g.2777.peg.2335, kb|g.2777.peg.1006, kb|g.2777.peg.347, kb|g.2777.peg.2341, kb|g.2777.peg.2166, kb|g.2777.peg.323, kb|g.2777.peg.2348, kb|g.2777.peg.1291, kb|g.2777.peg.833, kb|g.2777.peg.668, kb|g.2777.peg.1388, kb|g.2777.peg.1583, kb|g.2777.peg.289, kb|g.2777.peg.603